Thiamine metabolism in Acinetobacter pittii PHEA-2
Subsystem of KBase model GCF_000191145.1, a genome-scale metabolic model of Acinetobacter pittii PHEA-2. It holds 7 reactions and 6 genes.
The model file names no subsystems; reactions are grouped by the subsystem or pathway that their identifiers have in BiGG, VMH, KEGG or MetaCyc, so a group may be only a fragment of its pathway.

- ATP + Toxopyrimidine <=> ADP + H+ + 4-Amino-5-phosphomethyl-2-methylpyrimidine in the cytosol. ATP:4-amino-5-hydroxymethyl-2-methylpyrimidine 5-phosphotransferase (EC 2.7.1.49), encoded by thiED [BDGL_000091]. KEGG R03471.
- ATP + H+ + 4-Amino-5-phosphomethyl-2-methylpyrimidine <=> ADP + 4-Amino-2-methyl-5-diphosphomethylpyrimidine in the cytosol. ATP:4-amino-2-methyl-5-phosphomethylpyrimidine phosphotransferase (EC 2.7.4.7), encoded by thiED [BDGL_000091]. KEGG R04509.
- 4-Methyl-5--2-phosphoethyl-thiazole + 4-Amino-2-methyl-5-diphosphomethylpyrimidine <=> PPi + Thiamine phosphate in the cytosol. 2-methyl-4-amino-5-hydroxymethylpyrimidine-diphosphate:4-methyl-5-(2-phosphoethyl)-thiazole 2-methyl-4-aminopyridine-5-methenyltransferase (EC 2.5.1.3), encoded by thiE [BDGL_001933]. KEGG R03223.
- ATP + H+ + Thiamine phosphate <=> ADP + TPP in the cytosol. ATP:thiamin-phosphate phosphotransferase (EC 2.7.4.16), encoded by thiL [BDGL_002862]. KEGG R00617.
- Glycine => 3 H+ + Iminoglycine in the cytosol. glycine oxidase (EC 1.4.3.19), encoded by BDGL_000170. KEGG R07463.
- Pyruvate + H+ + Glyceraldehyde3-phosphate => CO2 + 1-deoxy-D-xylulose5-phosphate in the cytosol. 1-Deoxy-D-xylulose-5-phosphate pyruvate-lyase (carboxylating) (EC 2.2.1.7), encoded by dxs [BDGL_002569]. KEGG R05636.
- ATP + 4-Methyl-5--2-hydroxyethyl-thiazole <=> ADP + H+ + 4-Methyl-5--2-phosphoethyl-thiazole in the cytosol. ATP:4-methyl-5-(2-hydroxyethyl)-thiazole 2-phosphotransferase (EC 2.7.1.50), encoded by thiM [BDGL_001581]. KEGG R04448.

Genes: thiE, thiED, BDGL_000170, dxs, thiM, thiL